Butanoate metabolism in an organism or community that the file does not name
Subsystem of Model Exported from COBRA Toolbox (emilpaulitz/PCM), a genome-scale metabolic model of an organism or community that the file does not name. It holds 4 reactions.

- Quinone + Succinate => 2 H+, proton + Fumarate + Hydroquinone in the chloroplast. succinate:quinone oxidoreductase (EC 1.3.5.1), no gene assigned. Imported from aragem model, gpr from Uniprot
- alpha-Ketoglutarate, 2-Oxoglutarate + H+, proton + 4-Aminobutanoate <=> Glutamate + Succinate semialdehyde in the chloroplast. 4-aminobutanoate:2-oxoglutarate aminotransferase (EC 2.6.1.19), no gene assigned. Evidence and GPR from Uniprot or BRENDA
- Glutamate + H+, proton => CO2, carbon dioxide + 4-Aminobutanoate in the chloroplast. L-glutamate 1-carboxy-lyase (4-aminobutanoate-forming) (EC 4.1.1.15), no gene assigned. Evidence and GPR from Uniprot or BRENDA
- H2O, water + NAD+ + Succinate semialdehyde => NADH + H+, proton + Succinate in the chloroplast. succinate-semialdehyde:NAD+ oxidoreductase (EC 1.2.1.16, 1.2.1.24), no gene assigned. Evidence and GPR from Uniprot or BRENDA